One subsystem of EMBL GEMs Exiguobacterium aurantiacum DSM 6208, a genome-scale metabolic model of Exiguobacterium aurantiacum DSM 6208: 115 reactions and 103 genes.
The model file names no subsystems; reactions are grouped by the subsystem or pathway that their identifiers have in BiGG, VMH, KEGG or MetaCyc, so a group may be only a fragment of its pathway.

reaction | equation | compartment | EC | gene rule | PMID
Acyl-carrier protein synthase | Apoprotein + CoA -> Acyl carrier protein + H+ + Adenosine 3',5'-bisphosphate | cytosol | 2.7.8.7 | WP_024372095.1 | -
4-amino-4-deoxychorismate synthase | Chorismate + L-Glutamine -> 4-amino-4-deoxychorismate + L-Glutamate | cytosol | 2.6.1.85 | WP_029334031.1 and WP_081828324.1 | -
4-aminobenzoate synthase | 4-amino-4-deoxychorismate -> 4-Aminobenzoate + H+ + Pyruvate | cytosol | 4.1.3.38 | WP_024369917.1 or WP_029334032.1 | -
Dihydropteroate synthase | 4-Aminobenzoate + 6-hydroxymethyl-dihydropterin pyrophosphate -> Dihydropteroate + Diphosphate | cytosol | 2.5.1.15 | WP_029334033.1 | -
Dihydrofolate synthase | ATP + Dihydropteroate + L-Glutamate -> ADP + 7,8-Dihydrofolate + H+ + Phosphate | cytosol | 6.3.2.17 | WP_029335638.1 | -
Dihydrofolate reductase | 7,8-Dihydrofolate + H+ + NADPH <-> NADP+ + 5,6,7,8-Tetrahydrofolate | cytosol | 1.5.1.3 | WP_029335199.1 | -
1-deoxy-D-xylulose 5-phosphate synthase | Glyceraldehyde 3-phosphate + H+ + Pyruvate -> CO2 + 1-deoxy-D-xylulose 5-phosphate | cytosol | 2.2.1.7 | WP_081828293.1 | -
1-deoxy-D-xylulose reductoisomerase | 1-deoxy-D-xylulose 5-phosphate + H+ + NADPH -> 2-C-methyl-D-erythritol 4-phosphate + NADP+ | cytosol | 1.1.1.267 | WP_029335368.1 | -
2-C-methyl-D-erythritol 4-phosphate cytidylyltransferase | 2-C-methyl-D-erythritol 4-phosphate + CTP + H+ -> 4-(cytidine 5'-diphospho)-2-C-methyl-D-erythritol + Diphosphate | cytosol | 2.7.7.60 | WP_081828325.1 | -
4-(cytidine 5'-diphospho)-2-C-methyl-D-erythritol kinase | 4-(cytidine 5'-diphospho)-2-C-methyl-D-erythritol + ATP -> 2-phospho-4-(cytidine 5'-diphospho)-2-C-methyl-D-erythritol + ADP + H+ | cytosol | 2.7.1.148 | WP_029334018.1 | -
2-C-methyl-D-erythritol 2,4-cyclodiphosphate synthase | 2-phospho-4-(cytidine 5'-diphospho)-2-C-methyl-D-erythritol -> 2-C-methyl-D-erythritol 2,4-cyclodiphosphate + CMP | cytosol | 4.6.1.12 | WP_029334041.1 | -
2C-methyl-D-erythritol 2,4 cyclodiphosphate dehydratase | 2-C-methyl-D-erythritol 2,4-cyclodiphosphate + NADH -> 1-hydroxy-2-methyl-2-(E)-butenyl 4-diphosphate + H2O + NAD+ | cytosol | - | WP_024371469.1 | -
1-hydroxy-2-methyl-2-(E)-butenyl 4-diphosphate reductase (dmpp) | H+ + 1-hydroxy-2-methyl-2-(E)-butenyl 4-diphosphate + NADH -> Dimethylallyl diphosphate + H2O + NAD+ | cytosol | 1.17.1.2 | WP_024371456.1 or WP_029335337.1 | -
Dimethylallyltranstransferase | Dimethylallyl diphosphate + Isopentenyl diphosphate -> Geranyl diphosphate + Diphosphate | cytosol | 2.5.1.1 | WP_029334797.1 | -
Geranyltranstransferase | Geranyl diphosphate + Isopentenyl diphosphate -> Farnesyl diphosphate + Diphosphate | cytosol | 2.5.1.10 | WP_029334797.1 or WP_029335784.1 | -
Octaprenyl pyrophosphate synthase | Farnesyl diphosphate + 5 Isopentenyl diphosphate -> All-trans-Octaprenyl diphosphate + 5 Diphosphate | cytosol | 2.5.1.90 | - | -
1,4-dihydroxy-2-naphthoate octaprenyltransferase | 1,4-Dihydroxy-2-naphthoate + All-trans-Octaprenyl diphosphate -> 2-Demethylmenaquinone 8 + CO2 + H+ + Diphosphate | cytosol | - | - | -
S-adenosylmethione:2-demethylmenaquinone methyltransferase | 2-Demethylmenaquinone 8 + S-Adenosyl-L-methionine -> S-Adenosyl-L-homocysteine + H+ + Menaquinone 8 | cytosol | - | - | -
Isopentenyl-diphosphate D-isomerase | Isopentenyl diphosphate <-> Dimethylallyl diphosphate | cytosol | 5.3.3.2 | WP_029333978.1 or WP_029334077.1 | -
1-hydroxy-2-methyl-2-(E)-butenyl 4-diphosphate reductase (ipdp) | H+ + 1-hydroxy-2-methyl-2-(E)-butenyl 4-diphosphate + NADH -> H2O + Isopentenyl diphosphate + NAD+ | cytosol | 1.17.1.2 | WP_024371456.1 or WP_029335337.1 | -
Pyridoxine 5'-phosphate synthase | 1-deoxy-D-xylulose 5-phosphate + NAD+ + O-Phospho-4-hydroxy-L-threonine -> CO2 + H+ + 2 H2O + NADH + Pyridoxine 5'-phosphate + Phosphate | cytosol | - | - | -
Pyridoxine 5'-phosphate oxidase | O2 + Pyridoxine 5'-phosphate -> Hydrogen peroxide + Pyridoxal 5'-phosphate | cytosol | 1.4.3.5 | WP_034799067.1 | -
Alanine transaminase | L-Alanine + Pyridoxal 5'-phosphate -> Pyridoxamine 5'-phosphate + Pyruvate | cytosol | - | - | -
Hypothetical enyme | H2O + Pyridoxamine 5'-phosphate -> Phosphate + Pyridoxamine | cytosol | 3.1.3.74 | WP_029334645.1 | -
Pyridoxamine kinase | ATP + Pyridoxamine -> ADP + H+ + Pyridoxamine 5'-phosphate | cytosol | 2.7.1.35 | - | -
Pyridoxamine 5'-phosphate oxidase | H2O + O2 + Pyridoxamine 5'-phosphate -> Hydrogen peroxide + Ammonium + Pyridoxal 5'-phosphate | cytosol | 1.4.3.5 | WP_034799067.1 | -
Pyridoxine 5-phosphate phosphatase | H2O + Pyridoxine 5'-phosphate -> Phosphate + Pyridoxine | cytosol | 3.1.3.74 | WP_029334645.1 or WP_029335757.1 | -
Glutamyl-tRNA synthetase | ATP + L-Glutamate + TRNA (Glu) -> AMP + L-Glutamyl-tRNA(Glu) + Diphosphate | cytosol | 6.1.1.24 | WP_024372165.1 | -
Glutamyl-tRNA reductase | L-Glutamyl-tRNA(Glu) + H+ + NADPH -> L-Glutamate 1-semialdehyde + NADP+ + TRNA (Glu) | cytosol | 1.2.1.70 | WP_029335651.1 | -
Glutamate-1-semialdehyde aminotransferase | L-Glutamate 1-semialdehyde <-> 5-Amino-4-oxopentanoate | cytosol | 5.4.3.8 | WP_029335645.1 or WP_029335858.1 | -
Porphobilinogen synthase | 2 5-Amino-4-oxopentanoate -> H+ + 2 H2O + Porphobilinogen | cytosol | 4.2.1.24 | WP_029335647.1 | -
Hydroxymethylbilane synthase | H2O + 4 Porphobilinogen -> Hydroxymethylbilane + 4 Ammonium | cytosol | 4.3.1.8 | WP_029335650.1 | -
Uroporphyrinogen-III synthase | Hydroxymethylbilane -> H2O + Uroporphyrinogen III | cytosol | 4.2.1.75 | WP_029335649.1 | -
Uroporphyrinogen decarboxylase (uroporphyrinogen III) | 4 H+ + Uroporphyrinogen III -> 4 CO2 + Coproporphyrinogen III | cytosol | 4.1.1.37 | WP_029335812.1 | -
Coproporphyrinogen oxidase (O2 required) | Coproporphyrinogen III + 2 H+ + O2 -> 2 CO2 + 2 H2O + Protoporphyrinogen IX | cytosol | 1.3.3.3 | WP_024371423.1 | -
Protoporphyrinogen oxidase (aerobic) | 1.5 O2 + Protoporphyrinogen IX -> 3 H2O + Protoporphyrin | cytosol | 1.3.3.4 | WP_024370862.1 or WP_029333722.1 or WP_029335809.1 | -
Ferrochelatase | Fe2+ + Protoporphyrin -> 2 H+ + Protoheme | cytosol | 4.99.1.1 | WP_029335810.1 | -
O-Phospho-4-hydroxy-L-threonine:2-oxoglutarate aminotransferase | L-Glutamate + 2-Oxo-3-hydroxy-4-phosphobutanoate <-> 2-Oxoglutarate + O-Phospho-4-hydroxy-L-threonine | cytosol | 2.6.1.52 | WP_029334736.1 | -
2-oxoglutarate decarboxylase | 2-Oxoglutarate + H+ + Thiamine diphosphate -> CO2 + Succinate semialdehyde-thiamin diphosphate anion | cytosol | 4.1.1.71 | - | -
2-succinyl-6-hydroxy-2,4-cyclohexadiene 1-carboxylate synthase | Isochorismate + Succinate semialdehyde-thiamin diphosphate anion -> 2-Succinyl-6-hydroxy-2,4-cyclohexadiene-1-carboxylate + Pyruvate + Thiamine diphosphate | cytosol | - | WP_029335914.1 | -
O-succinylbenzoate-CoA synthase | 2-Succinyl-6-hydroxy-2,4-cyclohexadiene-1-carboxylate -> H2O + O-Succinylbenzoate | cytosol | 4.2.1.113 | WP_029335920.1 | -
O-succinylbenzoate-CoA ligase | ATP + CoA + O-Succinylbenzoate -> AMP + Diphosphate + O-Succinylbenzoyl-CoA | cytosol | 6.2.1.26 | WP_029335916.1 | -
Naphthoate synthase | O-Succinylbenzoyl-CoA -> CoA + 1,4-Dihydroxy-2-naphthoate | cytosol | 4.1.3.36 | WP_024371629.1 | -
Acidphosphatase | 2 H2O + Thiamine diphosphate -> H+ + 2 Phosphate + Thiamin | cytosol | 3.1.3.2 | - | -
S-adenosylmethione:2-demthylmenaquinole methyltransferase (menaquinone 8) | 2-Demethylmenaquinol 8 + S-Adenosyl-L-methionine -> S-Adenosyl-L-homocysteine + H+ + Menaquinol 8 | cytosol | 2.1.1.163 | - | -
Aspartate 1-decarboxylase | L-Aspartate + H+ -> Beta-Alanine + CO2 | cytosol | 4.1.1.15 | WP_024370202.1 | -
Pantothenate synthase | Beta-Alanine + ATP + (R)-Pantoate -> AMP + H+ + (R)-Pantothenate + Diphosphate | cytosol | 6.3.2.1 | WP_029335295.1 | -
Pantothenate kinase | ATP + (R)-Pantothenate -> D-4'-Phosphopantothenate + ADP + H+ | cytosol | 2.7.1.33 | WP_024372365.1 or WP_029333750.1 | -
L-aspartate oxidase | L-Aspartate + O2 -> H+ + Hydrogen peroxide + Iminoaspartate | cytosol | 1.4.3.16 | WP_029335596.1 | -
Quinolinate synthase | Dihydroxyacetone phosphate + Iminoaspartate -> 2 H2O + Phosphate + Quinolinate | cytosol | 2.5.1.72 | WP_029335592.1 | -
Nicotinate-nucleotide diphosphorylase (carboxylating) | 2 H+ + 5-Phospho-alpha-D-ribose 1-diphosphate + Quinolinate -> CO2 + Nicotinate D-ribonucleotide + Diphosphate | cytosol | 2.4.2.19 | WP_029335594.1 | -
Biotin synthase | Dethiobiotin + 2 Sulfur <-> Biotin + Hydrogen sulfide | cytosol | 2.8.1.6 | - | -
Cyclic pyranopterin monophosphate synthase | GTP + H2O -> Cyclic pyranopterin monophosphate + Diphosphate | cytosol | 4.1.99.18 | WP_029333858.1 and WP_029333865.1 | -
Molybdopterin synthase | Cyclic pyranopterin monophosphate + Cu2+ + 2 MoaD Protein with thiocarboxylate -> 5 H+ + 2 MoaD Protein with carboxylate + Molybdopterin | cytosol | - | WP_029333859.1 and WP_029333860.1 | -
Molybdopterin synthase sulfurylase | ATP + H+ + MoaD Protein with carboxylate -> MoaD Protein with bound AMP + Diphosphate | cytosol | - | WP_024369903.1 or WP_029333857.1 | -
MoaD sulfuration (nadh, assumed) | IscS with bound sulfur + MoaD Protein with bound AMP + NADH -> AMP + IscS sulfur acceptor protein + MoaD Protein with thiocarboxylate + NAD+ | cytosol | - | WP_029333859.1 and WP_029335597.1 | -
ISC Cysteine desulfuration | L-Cysteine + IscS sulfur acceptor protein -> L-Alanine + IscS with bound sulfur | cytosol | - | WP_029335575.1 or WP_029335597.1 | -
ISC [2Fe-2S] regeneration | [2Fe-1S] desulfurated iron-sulfur cluster + IscS with bound sulfur + IscU scaffold protein -> 4 H+ + IscS sulfur acceptor protein + IscU with bound [2Fe-2S] cluster | cytosol | - | (WP_024372279.1 and WP_029335575.1) or (WP_024372279.1 and WP_029335597.1) | -
ISC [2Fe-2S] Synthesis II | FADH2 + 2 Fe2+ + 2 IscS with bound sulfur + IscU with bound [2Fe-2S] cluster -> FAD + 6 H+ + 2 IscS sulfur acceptor protein + IscU with two bound [2Fe-2S] clusters | cytosol | - | WP_024372279.1 and WP_029335575.1 | -
ISC [4Fe-4S] Reduction | FADH2 + 2 H+ + IscU with two bound [2Fe-2S] clusters -> FAD + IscU with bound [4Fe-4S] cluster | cytosol | - | WP_024372279.1 or (WP_024372279.1 and WP_029335575.1) | -
ISC [4Fe-4S] Transfer | 4 H+ + IscU with bound [4Fe-4S] cluster -> [4Fe-4S] iron-sulfur cluster + IscU scaffold protein | cytosol | - | (WP_024372279.1 and WP_029334649.1) or (WP_024372279.1 and WP_029335575.1) | -
Iron-sulfur cluster damage (peroxide, spontaneous) | 2 [4Fe-4S] iron-sulfur cluster + 2 H+ + Hydrogen peroxide -> 2 [3Fe-4S] damaged iron-sulfur cluster + 2 Fe3+ + 2 H2O | cytosol | - | none (spontaneous) | -
Iron-sulfur cluster repair | [3Fe-4S] damaged iron-sulfur cluster + Fe2+ -> [4Fe-4S] iron-sulfur cluster | cytosol | - | WP_029333877.1 | -
Lipoate synthase | [4Fe-4S] iron-sulfur cluster + 2 S-Adenosyl-L-methionine + H+ + NAD+ + Octanoate (protein bound) -> [2Fe-2S] iron-sulfur cluster + 2 5'-Deoxyadenosine + 2 Fe2+ + Lipoate (protein bound) + 2 L-Methionine + NADH | cytosol | - | WP_029334200.1 | -
Biotin synthase | [2Fe-2S] iron-sulfur cluster + S-Adenosyl-L-methionine + Dethiobiotin -> [2Fe-1S] desulfurated iron-sulfur cluster + Biotin + 5'-Deoxyadenosine + H+ + L-Methionine | cytosol | - | - | -
5'-deoxyadenosine nuclosidase | 5'-Deoxyadenosine + H2O -> 5'-deoxyribose + Adenine | cytosol | - | WP_029335558.1 | -
ISC [2Fe-2S] Transfer | 4 H+ + IscU with bound [2Fe-2S] cluster -> [2Fe-2S] iron-sulfur cluster + IscU scaffold protein | cytosol | - | (WP_024372279.1 and WP_029334649.1) or (WP_024372279.1 and WP_029335575.1) | -
Molybdopterin adenylyltransferase | ATP + H+ + Molybdopterin -> Adenylated molybdopterin + Diphosphate | cytosol | 2.7.7.75 | WP_029333864.1 | -
Bis-molybdenum cofactor synthase | Molybdenum cofactor + Adenylated molybdopterin -> AMP + Bis-molybdenum cofactor + Cu2+ | cytosol | - | WP_029333862.1 | -
Bis-molybdopterin guanine dinucleotide synthase (single GDP) | Bis-molybdenum cofactor + GTP + H+ -> Bis-molybdopterin mono-guanine dinucleotide + Diphosphate | cytosol | - | WP_029333861.1 or WP_029333863.1 or (WP_029333861.1 and WP_029333863.1) | -
Bis-molybdopterin guanine dinucleotide synthase | Bis-molybdopterin mono-guanine dinucleotide + GTP + H+ -> Bis-molybdopterin guanine dinucleotide + Diphosphate | cytosol | - | WP_029333861.1 or WP_029333863.1 or (WP_029333861.1 and WP_029333863.1) | -
Molybdenum cofactor synthase | 2 H+ + Molybdate + Adenylated molybdopterin -> AMP + Cu2+ + H2O + Molybdenum cofactor | cytosol | - | WP_029333862.1 | -
3,4-Dihydroxy-2-butanone-4-phosphate synthase | D-Ribulose 5-phosphate -> 3,4-dihydroxy-2-butanone 4-phosphate + Formate + H+ | cytosol | 4.1.99.12 | WP_029334504.1 | -
Riboflavin synthase | 4-(1-D-Ribitylamino)-5-aminouracil + 3,4-dihydroxy-2-butanone 4-phosphate -> 6,7-Dimethyl-8-(1-D-ribityl)lumazine + 2 H2O + Phosphate | cytosol | 2.5.1.78 | WP_024370569.1 or (WP_024370569.1 and WP_029334503.1) | -
Riboflavin synthase | 2 6,7-Dimethyl-8-(1-D-ribityl)lumazine -> 4-(1-D-Ribitylamino)-5-aminouracil + Riboflavin | cytosol | 2.5.1.9 | WP_024370569.1 or (WP_024370569.1 and WP_029334503.1) | -
Riboflavin kinase | ATP + Riboflavin -> ADP + FMN + H+ | cytosol | 2.7.1.26 | WP_029335356.1 | -
FMN adenylyltransferase | ATP + FMN + H+ -> FAD + Diphosphate | cytosol | 2.7.7.2 | WP_029335356.1 | -
FMN reductase | FMN + H+ + NADH -> Reduced FMN + NAD+ | cytosol | 1.5.1.42 | WP_024372425.1 or WP_029334239.1 | -
FMN reductase | FMN + H+ + NADPH -> Reduced FMN + NADP+ | cytosol | 1.5.1.39 | WP_024372425.1 | -
Erythrose 4-phosphate dehydrogenase | D-Erythrose 4-phosphate + H2O + NAD+ <-> 4-Phospho-D-erythronate + 2 H+ + NADH | cytosol | 1.2.1.72 | - | -
Erythronate 4-phosphate (4per) dehydrogenase | 4-Phospho-D-erythronate + NAD+ <-> H+ + NADH + 2-Oxo-3-hydroxy-4-phosphobutanoate | cytosol | 1.1.1.290 | - | -
GDP diphosphokinase | ATP + GDP -> AMP + H+ + Guanosine 3',5'-bis(diphosphate) | cytosol | 2.7.6.5 | WP_029334917.1 | -
Guanosine-3',5'-bis(diphosphate) 3'-diphosphatase | H2O + Guanosine 3',5'-bis(diphosphate) -> GDP + Diphosphate | cytosol | 3.1.7.2 | WP_029334917.1 | -
Glutathione oxidoreductase | Oxidized glutathione + H+ + NADPH <-> 2 Reduced glutathione + NADP+ | cytosol | 1.8.1.7 | WP_029335663.1 | -
GTP cyclohydrolase I | GTP + H2O -> 2-Amino-4-hydroxy-6-(erythro-1,2,3-trihydroxypropyl)dihydropteridine triphosphate + Formate + H+ | cytosol | 3.5.4.16 | WP_029333812.1 or WP_029334174.1 | -
Dihydroneopterin triphosphate pyrophosphatase | 2-Amino-4-hydroxy-6-(erythro-1,2,3-trihydroxypropyl)dihydropteridine triphosphate + H2O -> Dihydroneopterin monophosphate + H+ + Diphosphate | cytosol | 3.6.1.67 | WP_029334668.1 or WP_029335344.1 or WP_029335601.1 or WP_029336151.1 | -
Dihydroneopterin monophosphate dephosphorylase | Dihydroneopterin monophosphate + H2O -> Dihydroneopterin + Phosphate | cytosol | 3.6.1.- | WP_029334487.1 or WP_029335344.1 or WP_029336151.1 | -
Dihydroneopterin aldolase reversible | Dihydroneopterin <-> 6-hydroxymethyl dihydropterin + Glycolaldehyde | cytosol | 4.1.2.25 | - | -
6-hydroxymethyl-dihydropterin pyrophosphokinase | 6-hydroxymethyl dihydropterin + ATP -> 6-hydroxymethyl-dihydropterin pyrophosphate + AMP + H+ | cytosol | 2.7.6.3 | WP_029334035.1 | -
GTP cyclohydrolase II (25drapp) | GTP + 3 H2O -> 2,5-Diamino-6-(ribosylamino)-4-(3H)-pyrimidinone 5'-phosphate + Formate + 2 H+ + Diphosphate | cytosol | 3.5.4.25 | - | -
Diaminohydroxyphosphoribosylaminopryrimidine deaminase (25drapp) | 2,5-Diamino-6-(ribosylamino)-4-(3H)-pyrimidinone 5'-phosphate + H+ + H2O -> 5-Amino-6-(5'-phosphoribosylamino)uracil + Ammonium | cytosol | 3.5.4.26 | WP_029334502.1 | -
5-amino-6-(5-phosphoribosylamino)uracil reductase | 5-Amino-6-(5'-phosphoribosylamino)uracil + H+ + NADPH -> 5-Amino-6-(5'-phosphoribitylamino)uracil + NADP+ | cytosol | 1.1.1.193 | WP_029334502.1 | -
Pyrimidine phosphatase | 5-Amino-6-(5'-phosphoribitylamino)uracil + H2O -> 4-(1-D-Ribitylamino)-5-aminouracil + Phosphate | cytosol | 3.1.3.- | - | -
GTP diphosphokinase | ATP + GTP -> AMP + Guanosine 3'-diphosphate 5'-triphosphate + H+ | cytosol | 2.7.6.5 | WP_024369892.1 or WP_024369942.1 or WP_029334917.1 | -
Guanosine 3'-diphosphate 5'-triphosphate 3'-diphosphatase | Guanosine 3'-diphosphate 5'-triphosphate + H2O -> GTP + Diphosphate | cytosol | 3.1.7.2 | WP_029334917.1 | -
Hydroxyethylthiazole kinase | 4-Methyl-5-(2-hydroxyethyl)-thiazole + ATP -> 4-Methyl-5-(2-phosphoethyl)-thiazole + ADP + H+ | cytosol | 2.7.1.50 | WP_029334108.1 | -
Thiamine-phosphate diphosphorylase | 2-Methyl-4-amino-5-hydroxymethylpyrimidine diphosphate + 4-Methyl-5-(2-phosphoethyl)-thiazole + H+ -> Diphosphate + Thiamin monophosphate | cytosol | 2.5.1.3 | WP_029334110.1 or WP_034798865.1 | -
Thiamine-phosphate kinase | ATP + Thiamin monophosphate -> ADP + Thiamine diphosphate | cytosol | 2.7.4.16 | - | -
Hydroxymethylpyrimidine kinase (ATP) | 4-Amino-5-hydroxymethyl-2-methylpyrimidine + ATP -> 4-Amino-2-methyl-5-phosphomethylpyrimidine + ADP + H+ | cytosol | 2.7.1.49 | WP_024372484.1 or WP_034798865.1 | -
Phosphomethylpyrimidine kinase | 4-Amino-2-methyl-5-phosphomethylpyrimidine + ATP -> 2-Methyl-4-amino-5-hydroxymethylpyrimidine diphosphate + ADP | cytosol | 2.7.4.7 | WP_024372484.1 or WP_034798865.1 | -
2-Methyl-4-amino-5-hydroxymethylpyrimidine diphosphatase | 2-Methyl-4-amino-5-hydroxymethylpyrimidine diphosphate + H2O -> 4-Amino-2-methyl-5-phosphomethylpyrimidine + H+ + Phosphate | cytosol | - | WP_024372155.1 | -
Isochorismate synthase | Chorismate <-> Isochorismate | cytosol | 5.4.4.2 | WP_029335911.1 | -
3-methyl-2-oxobutanoate hydroxymethyltransferase | 3-Methyl-2-oxobutanoate + H2O + 5,10-Methylenetetrahydrofolate -> 2-Dehydropantoate + 5,6,7,8-Tetrahydrofolate | cytosol | 2.1.2.11 | WP_029335296.1 | -
2-dehydropantoate 2-reductase | 2-Dehydropantoate + H+ + NADPH -> NADP+ + (R)-Pantoate | cytosol | 1.1.1.169 | WP_029335468.1 | -
NAD diphosphatase | H2O + NAD+ -> AMP + 2 H+ + NMN | cytosol | 3.6.1.9 | WP_029335601.1 or WP_029336058.1 | -
Nicotinamide-nucleotide adenylyltransferase | ATP + H+ + NMN -> NAD+ + Diphosphate | cytosol | 2.7.7.18 | WP_029335755.1 | -
NAD kinase | ATP + NAD+ -> ADP + H+ + NADP+ | cytosol | 2.7.1.23 | WP_024369943.1 | -
NAD synthase (nh3) | ATP + Deamino-NAD+ + Ammonium -> AMP + H+ + NAD+ + Diphosphate | cytosol | 6.3.1.5 | WP_024369965.1 | -
Nicotinamidase | H2O + Nicotinamide -> Nicotinate + Ammonium | cytosol | 3.5.1.19 | WP_029333767.1 or WP_029335737.1 | -
Octanoate non-lipoylated apo domain ligase | ATP + H+ + Octanoate (n-C8:0) -> AMP + Octanoate (protein bound) + Diphosphate | cytosol | - | WP_029335807.1 | -
Phosphopantothenoylcysteine decarboxylase | N-((R)-4-Phosphopantothenoyl)-L-cysteine + H+ -> CO2 + Pantetheine 4'-phosphate | cytosol | 4.1.1.36 | WP_029335428.1 | -
Pantetheine-phosphate adenylyltransferase | ATP + H+ + Pantetheine 4'-phosphate -> Dephospho-CoA + Diphosphate | cytosol | 2.7.7.3 | WP_024370014.1 | -
Dephospho-CoA kinase | ATP + Dephospho-CoA -> ADP + CoA + H+ | cytosol | 2.7.1.24 | WP_024371387.1 | -
Pyridoxal kinase | ATP + Pyridoxal -> ADP + H+ + Pyridoxal 5'-phosphate | cytosol | 2.7.1.35 | - | -
Ribosylnicotinamide kinase | ATP + N Ribosylnicotinamide C11H15N2O5 -> ADP + H+ + NMN | cytosol | 2.7.1.22 | WP_029334096.1 | -

Subsystem: Cofactor and Prosthetic Group Biosynthesis